One subsystem of 1313.39228 (emmamglass/PATHGENN), a genome-scale metabolic model of an organism or community that the file does not name: 11 reactions and 13 genes.
The model file names no subsystems; reactions are grouped by the subsystem or pathway that their identifiers have in BiGG, VMH, KEGG or MetaCyc, so a group may be only a fragment of its pathway.
The model names genes by KEGG entries, such as stc:str1127. These are probably homologs, not this organism's own genes.

1. N-Succinyl-LL-2,6-diaminoheptanedioate amidohydrolase, EC 3.5.1.18
   N-Succinyl-L-2,6-diaminopimelate + H2O ⇌ Succinate + LL-2,6-Diaminopimelate  (cytosol)
   Genes: stc:str1127 or sst:SSUST3_0784 or sni:INV104_01240

2. N6-Acetyl-LL-2,6-diaminoheptanedioate amidohydrolase, EC 3.5.1.47
   N-acetyl-LL-2,6-diaminopimelate + H2O ⇌ Acetate + LL-2,6-Diaminopimelate  (cytosol)
   Genes: spd:SPD_1922

3. (S)-2,3,4,5-tetrahydropyridine-2,6-dicarboxylate:NAD(P)+ oxidoreductase, EC 1.3.1.26
   tetrahydrodipicolinate + NAD ⇌ Dihydrodipicolinate + NADH + H+  (cytosol)
   Genes: spn:SP_1555

4. (S)-2,3,4,5-tetrahydropyridine-2,6-dicarboxylate:NAD(P)+ oxidoreductase, EC 1.3.1.26
   NADP + tetrahydrodipicolinate ⇌ NADPH + H+ + Dihydrodipicolinate  (cytosol)
   Genes: spn:SP_1555

5. N6-(L-1,3-Dicarboxypropyl)-L-Lysine:Nad+ Oxidoreductase (L-Lysine-Forming), EC 1.5.1.7
   Saccharopine + H2O + NAD ⇌ NADH + 2-Oxoglutarate + L-Lysine + H+  (cytosol)
   Genes: spn:SP_0919

6. 2-Aminoadipic Aminotransferase, EC 2.6.1.39
   L-2-Aminoadipate + 2-Oxoglutarate ⇌ 2-Oxoadipate + L-Glutamate  (cytosol)
   Genes: cthd:CDO33_18285

7. Acetyl-L,L-diaminopimelate aminotransferase, EC 2.6.1.-
   2-Oxoglutarate + N-acetyl-LL-2,6-diaminopimelate ⇌ L-2-Acetamido-6-oxopimelate + L-Glutamate  (cytosol)
   Genes: spd:SPD_0041

8. DAP-decarboxylase, EC 4.1.1.20
   meso-2,6-Diaminopimelate + H+ → CO2 + L-Lysine  (cytosol)
   Genes: spd:SPD_1775

9. Succinyl-Coa:2,3,4,5-Tetrahydropyridine-2,6-Dicarboxylate N-Succinyltransferase, EC 2.3.1.117
   Succinyl-CoA + H2O + tetrahydrodipicolinate ⇌ N-Succinyl-L-2-amino-6-oxopimelate + CoA  (cytosol)
   Genes: spn:SP_2097

10. Udp-N-Acetylmuramoyl-L-Alanyl-D-Glutamate:(L)-Meso-2,6-Diaminoheptanedioate Gamma-Ligase (Adp-Forming), EC 6.3.2.13
   ATP + meso-2,6-Diaminopimelate + UDP-N-acetylmuramoyl-L-alanyl-D-glutamate → UDP-N-acetylmuramoyl-L-alanyl-D-gamma-glutamyl-meso-2-6-diaminopimelate + ADP + Phosphate + H+  (cytosol)

11. UDP-N-acetylmuramoyl-L-alanyl-D-glutamyl-meso-2,6-diaminopimeloyl-D-alanyl-D-alanine synthetase, EC 6.3.2.10, 6.3.2.15
   Ala-Ala + UDP-N-acetylmuramoyl-L-alanyl-D-gamma-glutamyl-meso-2-6-diaminopimelate + ATP ⇌ ADP + Phosphate + H+ + UDP-N-acetylmuramoyl-L-alanyl-D-glutamyl-6-carboxy-L-lysyl-D-alanyl- D-alanine  (cytosol)
   Genes: smb:smi_0616 or halk:CUU95_12670 or slac:SKTS_14590

Genes: stc:str1127, sst:SSUST3_0784, sni:INV104_01240, spd:SPD_1922, cthd:CDO33_18285, smb:smi_0616, halk:CUU95_12670, slac:SKTS_14590, spn:SP_1555, spn:SP_0919, spd:SPD_1775, spd:SPD_0041, spn:SP_2097

Subsystem: Lysine biosynthesis